Cardiolipin Biosynthesis CL(i-12:0/a-15:0/i-21:0/a-13:0)[rac] (SMP0592164)

Organism: Rattus norvegicus
Category: Metabolite Pathway / Metabolic
Propagated by homology from SMP0363223

Description
Cardiolipin (CL) is an important component of the inner mitochondrial membrane where it constitutes about 20% of the total lipid composition. It is essential for the optimal function of numerous enzymes that are involved in mitochondrial energy metabolism (Wikipedia). Cardiolipin biosynthesis occurs mainly in the mitochondria, but there also exists an alternative synthesis route for CDP-diacylglycerol that takes place in the endoplasmic reticulum. This second route may supplement this pathway. All membrane-localized enzymes are coloured dark green in the image. First, dihydroxyacetone phosphate (or glycerone phosphate) from glycolysis is used by the cytosolic enzyme glycerol-3-phosphate dehydrogenase [NAD(+)] to synthesize sn-glycerol 3-phosphate. Second, the mitochondrial outer membrane enzyme glycerol-3-phosphate acyltransferase esterifies an acyl-group to the sn-1 position of sn-glycerol 3-phosphate to form 1-acyl-sn-glycerol 3-phosphate (lysophosphatidic acid or LPA). Third, the enzyme 1-acyl-sn-glycerol-3-phosphate acyltransferase converts LPA into phosphatidic acid (PA or 1,2-diacyl-sn-glycerol 3-phosphate) by esterifying an acyl-group to the sn-2 position of the glycerol backbone. PA is then transferred to the inner mitochondrial membrane to continue cardiolipin synthesis. Fourth, magnesium-dependent phosphatidate cytidylyltransferase catalyzes the conversion of PA into CDP-diacylglycerol. Fifth, CDP-diacylglycerol--glycerol-3-phosphate 3-phosphatidyltransferase synthesizes phosphatidylglycerophosphate (PGP). Sixth, phosphatidylglycerophosphatase and protein-tyrosine phosphatase dephosphorylates PGP to form phosphatidylglycerol (PG). Last, cardiolipin synthase catalyzes the synthesis of cardiolipin by transferring a phosphatidyl group from a second CDP-diacylglycerol to PG. It requires a divalent metal cation cofactor.

References
PMID 15057822, PMID 22673903, PMID 15489334, PMID 15632090